One subsystem of KBase model GCF_000318015.1, a genome-scale metabolic model of Bordetella bronchiseptica 253: 11 reactions and 14 genes.
The model file names no subsystems; reactions are grouped by the subsystem or pathway that their identifiers have in BiGG, VMH, KEGG or MetaCyc, so a group may be only a fragment of its pathway.

1. (S)-malate:NAD+ oxidoreductase, EC 1.1.1.299, 1.1.1.37
   NAD + L-Malate ⇌ NADH + Oxaloacetate + H+  (cytosol)
   Genes: BN112_4732 and BN112_3739

2. acetyl-CoA:oxaloacetate C-acetyltransferase (thioester-hydrolysing), EC 2.3.3.1, 2.3.3.16, 2.3.3.3
   H2O + Acetyl-CoA + Oxaloacetate → CoA + H+ + Citrate  (cytosol)
   Genes: BN112_0624 and BN112_4739

3. citrate hydro-lyase (cis-aconitate-forming), EC 4.2.1.3, 4.2.1.4
   Citrate ⇌ H2O + cis-Aconitate  (cytosol)
   Genes: BN112_1665 or (BN112_1671 and BN112_2117)

4. isocitrate hydro-lyase (cis-aconitate-forming), EC 4.2.1.3
   Isocitrate ⇌ H2O + cis-Aconitate  (cytosol)
   Genes: BN112_1665 or (BN112_1671 and BN112_2117)

5. Succinate:CoA ligase (ADP-forming), EC 6.2.1.5
   ATP + CoA + Succinate ⇌ ADP + Phosphate + Succinyl-CoA  (cytosol)
   Genes: BN112_1435 and BN112_1436

6. succinyl-CoA:enzyme N6-(dihydrolipoyl)lysine S-succinyltransferase, EC 2.3.1.61
   Succinyl-CoA + Dihydrolipoamide ⇌ CoA + S-Succinyldihydrolipoamide  (cytosol)
   Genes: BN112_4748

7. 3-Carboxy-1-hydroxypropyl-ThPP:lipoamde, EC 1.2.4.2
   Lipoamide + 3-Carboxy-1-hydroxypropyl-ThPP ⇌ TPP + S-Succinyldihydrolipoamide  (cytosol)
   Genes: BN112_4747

8. 2-Oxoglutarate:Thiamin diphosphate 2-oxidoreductase(decarboxylating, EC 1.2.4.2
   2-Oxoglutarate + TPP + H+ → CO2 + 3-Carboxy-1-hydroxypropyl-ThPP  (cytosol)
   Genes: BN112_4747

9. (S)-malate hydro-lyase (fumarate-forming), EC 4.2.1.2
   L-Malate ⇌ H2O + Fumarate  (cytosol)
   Genes: BN112_4322 or BN112_4349

10. Isocitrate:NADP+ oxidoreductase (decarboxylating), EC 1.1.1.42
   NADP + Isocitrate ⇌ NADPH + H+ + Oxalosuccinate  (cytosol)
   Genes: BN112_4492

11. oxalosuccinate carboxy-lyase (2-oxoglutarate-forming), EC 1.1.1.42, 4.1.1.-
   H+ + Oxalosuccinate → CO2 + 2-Oxoglutarate  (cytosol)
   Genes: BN112_4492

Subsystem: Citrate cycle (TCA cycle)